One subsystem of bsubtilis (hollowjellyfish0405/GEM-Analysis-gapseq-AlphaGEM-Zebrafish), a genome-scale metabolic model of an organism or community that the file does not name: 6 reactions and 6 genes.

- Acetoacetate + Butyryl-CoA <-> Acetoacetyl-CoA + Butyrate in the cytosol. Butanoyl-CoA:acetoacetate CoA-transferase (EC 2.8.3.9), encoded by (sp_O34466_O34466 or sp_P42316_P42316) and sp_P42315_P42315.
- 2 Acetyl-CoA <-> CoA + Acetoacetyl-CoA in the cytosol. Acetyl-CoA:acetyl-CoA C-acetyltransferase (EC 2.3.1.16, 2.3.1.9), encoded by sp_O32177_O32177 or sp_P45855_P45855.
- Acetyl-CoA + Butyryl-CoA <-> CoA + 3-Oxohexanoyl-CoA in the cytosol. butanoyl-CoA:acetyl-CoA C-butanoyltransferase (EC 2.3.1.9, 2.3.1.16), encoded by (sp_O32177_O32177 and sp_P45855_P45855) or sp_O07618_O07618.
- H+ + CO2 + Acetyl-CoA + 2 Reducedferredoxin <-> Pyruvate + CoA + 2 Oxidizedferredoxin in the cytosol. pyruvate ferredoxin oxidoreductase (EC 1.2.7.1, 1.2.7.2), no gene assigned.
- 2 H+ + Pyruvate + CoA + FMN -> CO2 + Acetyl-CoA + FMNH2 in the cytosol. PDH2 (EC 1.2.7.1, 1.2.7.2), no gene assigned.
- CoA + 2-Oxobutyrate + 2 Oxidizedferredoxin -> H+ + CO2 + Propionyl-CoA + 2 Reducedferredoxin in the cytosol. 2-oxobutanoate:ferredoxin 2-oxidoreductase (CoA-propionylating) (EC 1.2.7.1, 1.2.7.2), no gene assigned.

Genes: sp_O32177_O32177, sp_P45855_P45855, sp_O07618_O07618, sp_O34466_O34466, sp_P42316_P42316, sp_P42315_P42315

Subsystem: pyruvate fermentation to acetone